EMBL GEMs Streptococcus salivarius NCTC 8618: Amino Acid Metabolism
Organism: Streptococcus salivarius NCTC 8618
3 reactions and 5 genes.
The model file names no subsystems; reactions are grouped by the subsystem or pathway that their identifiers have in BiGG, VMH, KEGG or MetaCyc, so a group may be only a fragment of its pathway.

reaction | equation | compartment | EC | gene rule | PMID
ALAD_L: L-alanine dehydrogenase | L-Alanine + H2O + NAD+ → H+ + NADH + Ammonium + Pyruvate | cytosol | 1.4.1.1 | WP_022496397.1 | -
PLPS: Pyridoxal-5-phosphate synthase | Glyceraldehyde 3-phosphate + L-Glutamine + Alpha-D-Ribose 5-phosphate → L-Glutamate + H+ + 3 H2O + Phosphate + Pyridoxal 5'-phosphate | cytosol | - | WP_021151642.1 and WP_038676411.1 | -
ORNTAC: Ornithine transacetylase | N2-Acetyl-L-ornithine + L-Glutamate ⇌ N-Acetyl-L-glutamate + Ornithine | cytosol | 2.3.1.35 | WP_038675450.1 or WP_038675533.1 | -

Genes: WP_022496397.1, WP_038675450.1, WP_038675533.1, WP_021151642.1, WP_038676411.1